Triacylglycerol Degradation TG(18:3(9Z,12Z,15Z)/18:1(9Z)/20:1(11Z)) (SMP0013363, PW014227)

Organism: Arabidopsis thaliana
Category: Metabolite Pathway / Metabolic

Reactions and transport:
1. Water + TG(18:3(9Z,12Z,15Z)/18:1(9Z)/20:1(11Z)) => DG(18:3(9Z,12Z,15Z)/18:1(9Z)/0:0) + Hydrogen Ion + 11Z-Eicosenoic acid; catalyst: triacylglycerol lipase (SDP1); EC 3.1.1.3
2. Water + DG(18:3(9Z,12Z,15Z)/18:1(9Z)/0:0) => Alpha-Linolenic acid + MG(0:0/18:1(9Z)/0:0) + Hydrogen Ion; catalyst: diglyceride lipase (?); EC 3.1.1.34/3.1.1.79
3. MG(0:0/18:1(9Z)/0:0) => MG(18:1(9Z)/0:0/0:0); spontaneous
4. Water + MG(18:1(9Z)/0:0/0:0) => Glycerol + Oleic acid + Hydrogen Ion; catalyst: acylhydrolase (DSEL); EC 3.1.1.23
5. Glycerol + Adenosine triphosphate <=> Adenosine diphosphate + Hydrogen Ion + Glycerol 3-phosphate; catalyst: glycerol kinase (NHO1); EC 2.7.1.30
6. Transport: Glycerol 3-phosphate [Cytosol] => Glycerol 3-phosphate [Mitochondrial Inner Membrane]; transporter: glycerol 3-phosphate transporter (?)
7. Glycerol 3-phosphate + an electron-transfer quinone => Glycerone phosphate + electron-transfer quinol; catalyst: glycerol-3-phosphate dehydrogenase (SDP6); EC 1.1.5.3

Linked pathways:
diacylglycerol and triacylglycerol biosynthesis via TG(18:3(9Z,12Z,15Z)/18:1(9Z)/20:1(11Z))

Proteins:
glycerol kinase (NHO1, Q9M8L4); acylhydrolase (DSEL, O49523); glycerol 3-phosphate transporter (?, Z0Z000); glycerol-3-phosphate dehydrogenase (SDP6, Q9SS48); diglyceride lipase (?, Z0Z000); triacylglycerol lipase (SDP1, Q9LZA6)

Metabolites:
11Z-Eicosenoic acid; Adenosine diphosphate; Adenosine triphosphate; Alpha-Linolenic acid; DG(18:3(9Z,12Z,15Z)/18:1(9Z)/0:0); Glycerol; Glycerol 3-phosphate; Glycerone phosphate; Hydrogen Ion; MG(0:0/18:1(9Z)/0:0); MG(18:1(9Z)/0:0/0:0); Oleic acid; TG(18:3(9Z,12Z,15Z)/18:1(9Z)/20:1(11Z)); Water; an electron-transfer quinone; electron-transfer quinol

Description:
In higher plants, the primary seed storage reserve is triacylglycerol rather than carbohydrates. Thus, triacylglycerol degradation is an important pathway from which plants obtain energy for growth. First, triacylglycerol lipase, an enzyme localized to the oil body (storage vacuole) membrane, catalyzes the conversion of a triglyceride into a 1,2-diglyceride. Second, the predicted enzyme diglyceride lipase (coloured orange in the image) is theorized to catalyze the conversion of a 1,2-diglyceride iinto a 2-acylglycerol. Third, a 2-acylglycerol is spontaneously converted into a 1-monoglyceride. Fourth, acylhydrolase catalyzes the conversion of a 1-monoglyceride into glycerol. Fifth, glycerol kinase catalyzes the conversion of glycerol into glycerol 3-phosphate. Sixth, glycerol-3-phosphate dehydrogenase (coloured dark green in the image), localized to the mitochondrial inner membrane, catalyzes the conversion of glycerol 3-phosphate into glycerone phosphate.

References:
PMID 22303259, PMID 21477884, PMID 14756771, PMID 12586344, PMID 11130712, PMID 27862469, PMID 11130713